Path2Models BMID000000141126: Phosphonate and phosphinate metabolism
Organism: Propionibacterium freudenreichii subsp. shermanii (strain ATCC 9614 / CIP 103027 / CIRM-BIA1)
1 reaction and 1 gene.
The model assigns no subsystems; reactions are grouped by the KEGG pathway of their KEGG reaction, so a group may be only a fragment of its pathway. Arrows are two-way because the pipeline did not curate directions.

1. acetyl-CoA:demethylphosphinothricin N-acetyltransferase (MNXR18463_i), EC 2.3.1.-
   H(+) + CoA + N-acetyl demethylphosphinothricin ⇌ acetyl-CoA(4-) + demethyl-phosphinothricin  (intracellular)
   Genes: PFREUD_16370